One subsystem of filtered-Reactions.tbl (DriesClose/Validation-PaRMMoSaHN), a genome-scale metabolic model of an organism or community that the file does not name: 11 reactions and 4 genes.

- 2-Phospho-D-glycerate <-> H2O + Phosphoenolpyruvate in the cytosol. 2-phospho-D-glycerate hydro-lyase (phosphoenolpyruvate-forming) (EC 4.2.1.11), encoded by KMAKEL_01770 or KMAKEL_20325.
- H+ + ADP + Phosphoenolpyruvate -> Pyruvate + ATP in the cytosol. ATP:pyruvate 2-O-phosphotransferase (EC 2.7.1.40), encoded by KMAKEL_13510.
- H+ + Phosphoenolpyruvate + GDP -> Pyruvate + GTP in the cytosol. GTP:pyruvate 2-O-phosphotransferase (EC 2.7.1.40), encoded by KMAKEL_13510.
- H+ + Phosphoenolpyruvate + CDP -> Pyruvate + CTP in the cytosol. CTP:pyruvate 2-O-phosphotransferase (EC 2.7.1.40), encoded by KMAKEL_13510.
- H+ + UDP + Phosphoenolpyruvate -> Pyruvate + UTP in the cytosol. UTP:pyruvate 2-O-phosphotransferase (EC 2.7.1.40), encoded by KMAKEL_13510.
- H+ + Phosphoenolpyruvate + IDP -> Pyruvate + ITP in the cytosol. ITP:pyruvate 2-O-phosphotransferase (EC 2.7.1.40), encoded by KMAKEL_13510.
- H+ + Phosphoenolpyruvate + dADP -> Pyruvate + dATP in the cytosol. dATP:pyruvate 2-O-phosphotransferase (EC 2.7.1.40), encoded by KMAKEL_13510.
- H+ + Phosphoenolpyruvate + dGDP -> Pyruvate + dGTP in the cytosol. dGTP:pyruvate 2-O-phosphotransferase (EC 2.7.1.40), encoded by KMAKEL_13510.
- H+ + Phosphoenolpyruvate + NDP -> Pyruvate + NTP in the cytosol. NTP:pyruvate O2-phosphotransferase (EC 2.7.1.40), encoded by KMAKEL_13510.
- 2-Phospho-D-glycerate <-> 3-Phosphoglycerate in the cytosol. 2-Phospho-D-glycerate 2,3-phosphomutase (EC 5.4.2.12), encoded by KMAKEL_15750.
- 3-Phospho-D-erythronate <-> H2O + Phosphoenol-4-deoxy-3-tetrulosonate in the cytosol. 3-Phospho-D-erythronate hydro-lyase (EC 4.2.1.11), encoded by KMAKEL_01770 or KMAKEL_20325.

Genes: KMAKEL_13510, KMAKEL_01770, KMAKEL_20325, KMAKEL_15750

Subsystem: Entner-Doudoroff pathway III (semi-phosphorylative)